One subsystem of Mus musculus (SchroederLabWSU/ecMMU1868-TPS), a genome-scale metabolic model of Mus musculus: 1421 reactions and 65 genes (part 2 of 12).

- 3 S-Adenosyl-L-Homocysteine [endoplasmic_reticulum] + fluvastatin [endoplasmic_reticulum] + 4 Proton [endoplasmic_reticulum] + Nicotinamide Adenine Dinucleotide Phosphate - Reduced [endoplasmic_reticulum] + Oxygen [endoplasmic_reticulum] + 0.127567 prot_Q148B1 [cytoplasm] → 3 S-Adenosyl-L-Methionine [endoplasmic_reticulum] + N-desisopropyl-fluvastatin [endoplasmic_reticulum] + Hydrogen Peroxide [endoplasmic_reticulum] + Nicotinamide Adenine Dinucleotide Phosphate [endoplasmic_reticulum]. Oxidation of fluvastatin to N-desisopropyl-fluvastatin in hepatocytes, encoded by Cyp2c65.
- 5 S-Adenosyl-L-Homocysteine [endoplasmic_reticulum] + 6 Proton [endoplasmic_reticulum] + Nicotinamide Adenine Dinucleotide Phosphate - Reduced [endoplasmic_reticulum] + 0.13059 prot_D3Z707 [cytoplasm] + pravastatin [endoplasmic_reticulum] → 5 S-Adenosyl-L-Methionine [endoplasmic_reticulum] + desacyl dehydro-pravastatin [endoplasmic_reticulum] + 2 Water [endoplasmic_reticulum] + Nicotinamide Adenine Dinucleotide Phosphate [endoplasmic_reticulum]. Oxidation of pravastatin to desacyl pravastatin in hepatocytes, encoded by Cyp3a25.
- desacyl dehydro-pravastatin [endoplasmic_reticulum] → desacyl dehydro-pravastatin [cytoplasm]. DSPVSitr, no gene assigned.
- desacyl dehydro-pravastatin [cytoplasm] → desacyl dehydro-pravastatin [endoplasmic_reticulum]. DSPVSitr (reversible), no gene assigned.
- Adenosine Triphosphate [cytoplasm] + desacyl dehydro-pravastatin [cytoplasm] + Water [cytoplasm] + 0.313668 prot_Q9JL42 [cytoplasm] → Adenosine Diphosphate [cytoplasm] + desacyl dehydro-pravastatin [extracellular] + Proton [cytoplasm] + Orthophosphate [cytoplasm]. Efflux of desacyl dehydro-pravastatin into bile, encoded by Abcc2.
- desacyl dehydro-pravastatin [extracellular] → desacyl dehydro-pravastatin [cytoplasm]. Exit of desacyl dehydro-pravastatin into hepatic vein (reversible), no gene assigned.
- Adenosine Triphosphate [cytoplasm] + desacyl dehydro-pravastatin [cytoplasm] + Water [cytoplasm] + 0.520854 prot_A0A0N4SWA2 [cytoplasm] → Adenosine Diphosphate [cytoplasm] + desacyl dehydro-pravastatin [extracellular] + Proton [cytoplasm] + Orthophosphate [cytoplasm]. Efflux of desacyl dehydro-pravastatin into bile, encoded by Abcg2.
- Adenosine Triphosphate [cytoplasm] + desacyl dehydro-pravastatin [cytoplasm] + Water [cytoplasm] + 0.252748 prot_Q9JL39 [cytoplasm] → Adenosine Diphosphate [cytoplasm] + desacyl dehydro-pravastatin [extracellular] + Proton [cytoplasm] + Orthophosphate [cytoplasm]. Efflux of desacyl dehydro-pravastatin into bile, encoded by Abcb11.
- desacyl dehydro-pravastatin [cytoplasm] → desacyl dehydro-pravastatin [extracellular]. Exit of desacyl dehydro-pravastatin into hepatic vein, no gene assigned.
- 5 S-Adenosyl-L-Homocysteine [endoplasmic_reticulum] + 6 Proton [endoplasmic_reticulum] + Nicotinamide Adenine Dinucleotide Phosphate - Reduced [endoplasmic_reticulum] + 0.526455 prot_Q3UW87 [cytoplasm] + pravastatin [endoplasmic_reticulum] → 5 S-Adenosyl-L-Methionine [endoplasmic_reticulum] + desacyl dehydro-pravastatin [endoplasmic_reticulum] + 2 Water [endoplasmic_reticulum] + Nicotinamide Adenine Dinucleotide Phosphate [endoplasmic_reticulum]. Oxidation of pravastatin to desacyl pravastatin in hepatocytes, encoded by Cyp3a13.
- 5 S-Adenosyl-L-Homocysteine [endoplasmic_reticulum] + 6 Proton [endoplasmic_reticulum] + Nicotinamide Adenine Dinucleotide Phosphate - Reduced [endoplasmic_reticulum] + 0.357375 prot_Q2KHL4 [cytoplasm] + pravastatin [endoplasmic_reticulum] → 5 S-Adenosyl-L-Methionine [endoplasmic_reticulum] + desacyl dehydro-pravastatin [endoplasmic_reticulum] + 2 Water [endoplasmic_reticulum] + Nicotinamide Adenine Dinucleotide Phosphate [endoplasmic_reticulum]. Oxidation of pravastatin to desacyl pravastatin in hepatocytes, encoded by Cyp3a16.
- 5 S-Adenosyl-L-Homocysteine [endoplasmic_reticulum] + 6 Proton [endoplasmic_reticulum] + Nicotinamide Adenine Dinucleotide Phosphate - Reduced [endoplasmic_reticulum] + 3.34191 prot_Q9EQW4 [cytoplasm] + pravastatin [endoplasmic_reticulum] → 5 S-Adenosyl-L-Methionine [endoplasmic_reticulum] + desacyl dehydro-pravastatin [endoplasmic_reticulum] + 2 Water [endoplasmic_reticulum] + Nicotinamide Adenine Dinucleotide Phosphate [endoplasmic_reticulum]. Oxidation of pravastatin to desacyl pravastatin in hepatocytes, encoded by Cyp3a44.
- 5 S-Adenosyl-L-Homocysteine [endoplasmic_reticulum] + 6 Proton [endoplasmic_reticulum] + Nicotinamide Adenine Dinucleotide Phosphate - Reduced [endoplasmic_reticulum] + 0.304686 prot_Q3UEN8 [cytoplasm] + pravastatin [endoplasmic_reticulum] → 5 S-Adenosyl-L-Methionine [endoplasmic_reticulum] + desacyl dehydro-pravastatin [endoplasmic_reticulum] + 2 Water [endoplasmic_reticulum] + Nicotinamide Adenine Dinucleotide Phosphate [endoplasmic_reticulum]. Oxidation of pravastatin to desacyl pravastatin in hepatocytes, encoded by Cyp3a11.
- 5 S-Adenosyl-L-Homocysteine [endoplasmic_reticulum] + 6 Proton [endoplasmic_reticulum] + Nicotinamide Adenine Dinucleotide Phosphate - Reduced [endoplasmic_reticulum] + 0.228801 prot_A0A0G2JE14 [cytoplasm] + pravastatin [endoplasmic_reticulum] → 5 S-Adenosyl-L-Methionine [endoplasmic_reticulum] + desacyl dehydro-pravastatin [endoplasmic_reticulum] + 2 Water [endoplasmic_reticulum] + Nicotinamide Adenine Dinucleotide Phosphate [endoplasmic_reticulum]. Oxidation of pravastatin to desacyl pravastatin in hepatocytes, encoded by Cyp3a59.
- 5 S-Adenosyl-L-Homocysteine [endoplasmic_reticulum] + 6 Proton [endoplasmic_reticulum] + Nicotinamide Adenine Dinucleotide Phosphate - Reduced [endoplasmic_reticulum] + 1.23229 prot_D3YYZ0 [cytoplasm] + pravastatin [endoplasmic_reticulum] → 5 S-Adenosyl-L-Methionine [endoplasmic_reticulum] + desacyl dehydro-pravastatin [endoplasmic_reticulum] + 2 Water [endoplasmic_reticulum] + Nicotinamide Adenine Dinucleotide Phosphate [endoplasmic_reticulum]. Oxidation of pravastatin to desacyl pravastatin in hepatocytes, encoded by Cyp3a57.
- 5 S-Adenosyl-L-Homocysteine [endoplasmic_reticulum] + 6 Proton [endoplasmic_reticulum] + Nicotinamide Adenine Dinucleotide Phosphate - Reduced [endoplasmic_reticulum] + 0.224103 prot_Q9JMA7 [cytoplasm] + pravastatin [endoplasmic_reticulum] → 5 S-Adenosyl-L-Methionine [endoplasmic_reticulum] + desacyl dehydro-pravastatin [endoplasmic_reticulum] + 2 Water [endoplasmic_reticulum] + Nicotinamide Adenine Dinucleotide Phosphate [endoplasmic_reticulum]. Oxidation of pravastatin to desacyl pravastatin in hepatocytes, encoded by Cyp3a41b.
- 3 S-Adenosyl-L-Homocysteine [endoplasmic_reticulum] + 3 Proton [endoplasmic_reticulum] + Oxygen [endoplasmic_reticulum] + 0.912804 prot_standard [cytoplasm] + Tacrolimus [endoplasmic_reticulum] → 3 S-Adenosyl-L-Methionine [endoplasmic_reticulum] + 31-O-Desmethyl,19-Hydroxy,37, 39-Epoxy-tacrolimus [endoplasmic_reticulum]. Formation of epoxy derivative of tacrolimus in hepatocytes, no gene assigned.
- 31-O-Desmethyl,19-Hydroxy,37, 39-Epoxy-tacrolimus [endoplasmic_reticulum] → 31-O-Desmethyl,19-Hydroxy,37, 39-Epoxy-tacrolimus [cytoplasm]. EPOXTACitr (reversible), no gene assigned.
- 31-O-Desmethyl,19-Hydroxy,37, 39-Epoxy-tacrolimus [cytoplasm] → 31-O-Desmethyl,19-Hydroxy,37, 39-Epoxy-tacrolimus [endoplasmic_reticulum]. EPOXTACitr, no gene assigned.
- Adenosine Triphosphate [cytoplasm] + 31-O-Desmethyl,19-Hydroxy,37, 39-Epoxy-tacrolimus [cytoplasm] + Water [cytoplasm] → Adenosine Diphosphate [cytoplasm] + 31-O-Desmethyl,19-Hydroxy,37, 39-Epoxy-tacrolimus [extracellular] + Proton [cytoplasm] + Orthophosphate [cytoplasm]. Efflux of 31-O-Desmethyl,19-Hydroxy,37, 39-Epoxy-tacrolimus into bile, no gene assigned.
- 31-O-Desmethyl,19-Hydroxy,37, 39-Epoxy-tacrolimus [cytoplasm] → 31-O-Desmethyl,19-Hydroxy,37, 39-Epoxy-tacrolimus [extracellular]. Exit of 31-O-Desmethyl,19-Hydroxy,37, 39-Epoxy-tacrolimus into hepatic vein, no gene assigned.
- 3-methoxy-acetaminophen [endoplasmic_reticulum] + S-Adenosyl-L-Homocysteine [endoplasmic_reticulum] + 0.0117232 prot_Q6XL46 [cytoplasm] + Uridine-5'-Diphosphate-Glucuronate [endoplasmic_reticulum] → S-Adenosyl-L-Methionine [endoplasmic_reticulum] + glucuronide-conjugate of 3-methoxy-acetaminophen [endoplasmic_reticulum] + Uridine Diphosphate [endoplasmic_reticulum]. Glucuronidation of 3-methoxy-acetaminophen in hepatocytes, encoded by Ugt1a9.
- glucuronide-conjugate of 3-methoxy-acetaminophen [endoplasmic_reticulum] → glucuronide-conjugate of 3-methoxy-acetaminophen [cytoplasm]. GLC3MEACPitr (reversible), no gene assigned.
- glucuronide-conjugate of 3-methoxy-acetaminophen [cytoplasm] → glucuronide-conjugate of 3-methoxy-acetaminophen [endoplasmic_reticulum]. GLC3MEACPitr, no gene assigned.
- Adenosine Triphosphate [cytoplasm] + glucuronide-conjugate of 3-methoxy-acetaminophen [cytoplasm] + Water [cytoplasm] → Adenosine Diphosphate [cytoplasm] + glucuronide-conjugate of 3-methoxy-acetaminophen [extracellular] + Proton [cytoplasm] + Orthophosphate [cytoplasm]. Efflux of glucuronide-conjugate of 3-methoxy-acetaminophen into hepatic vein, no gene assigned.
- 3-methoxy-acetaminophen [endoplasmic_reticulum] + S-Adenosyl-L-Homocysteine [endoplasmic_reticulum] + 0.00440014 prot_D3Z7G0 [cytoplasm] + Uridine-5'-Diphosphate-Glucuronate [endoplasmic_reticulum] → S-Adenosyl-L-Methionine [endoplasmic_reticulum] + glucuronide-conjugate of 3-methoxy-acetaminophen [endoplasmic_reticulum] + Uridine Diphosphate [endoplasmic_reticulum]. Glucuronidation of 3-methoxy-acetaminophen in hepatocytes, encoded by Ugt1a10.
- 3-methoxy-acetaminophen [endoplasmic_reticulum] + S-Adenosyl-L-Homocysteine [endoplasmic_reticulum] + 0.0035425 prot_D3YZE6 [cytoplasm] + Uridine-5'-Diphosphate-Glucuronate [endoplasmic_reticulum] → S-Adenosyl-L-Methionine [endoplasmic_reticulum] + glucuronide-conjugate of 3-methoxy-acetaminophen [endoplasmic_reticulum] + Uridine Diphosphate [endoplasmic_reticulum]. Glucuronidation of 3-methoxy-acetaminophen in hepatocytes, encoded by Ugt1a6a.
- 3-methoxy-acetaminophen [endoplasmic_reticulum] + S-Adenosyl-L-Homocysteine [endoplasmic_reticulum] + 2.61498 prot_D6RH94 [cytoplasm] + Uridine-5'-Diphosphate-Glucuronate [endoplasmic_reticulum] → S-Adenosyl-L-Methionine [endoplasmic_reticulum] + glucuronide-conjugate of 3-methoxy-acetaminophen [endoplasmic_reticulum] + Uridine Diphosphate [endoplasmic_reticulum]. Glucuronidation of 3-methoxy-acetaminophen in hepatocytes, encoded by Ugt1a7c.
- 3-methoxy-acetaminophen [endoplasmic_reticulum] + S-Adenosyl-L-Homocysteine [endoplasmic_reticulum] + 0.0117348 prot_K9J7B2 [cytoplasm] + Uridine-5'-Diphosphate-Glucuronate [endoplasmic_reticulum] → S-Adenosyl-L-Methionine [endoplasmic_reticulum] + glucuronide-conjugate of 3-methoxy-acetaminophen [endoplasmic_reticulum] + Uridine Diphosphate [endoplasmic_reticulum]. Glucuronidation of 3-methoxy-acetaminophen in hepatocytes, encoded by Ugt1a6b.
- 3-methoxy-acetaminophen [endoplasmic_reticulum] + S-Adenosyl-L-Homocysteine [endoplasmic_reticulum] + 0.0116487 prot_Q63886 [cytoplasm] + Uridine-5'-Diphosphate-Glucuronate [endoplasmic_reticulum] → S-Adenosyl-L-Methionine [endoplasmic_reticulum] + glucuronide-conjugate of 3-methoxy-acetaminophen [endoplasmic_reticulum] + Uridine Diphosphate [endoplasmic_reticulum]. Glucuronidation of 3-methoxy-acetaminophen in hepatocytes, encoded by Ugt1a1.
- 2 S-Adenosyl-L-Homocysteine [endoplasmic_reticulum] + Proton [endoplasmic_reticulum] + Nicotinamide Adenine Dinucleotide Phosphate - Reduced [endoplasmic_reticulum] + Oxygen [endoplasmic_reticulum] + 229.806 prot_D6RJ25 [cytoplasm] + rosuvastatin [endoplasmic_reticulum] → 2 S-Adenosyl-L-Methionine [endoplasmic_reticulum] + Hydrogen Peroxide [endoplasmic_reticulum] + Nicotinamide Adenine Dinucleotide Phosphate [endoplasmic_reticulum] + N-desmethyl-rosuvastatin [endoplasmic_reticulum]. Demethylation of rosuvastatin in hepatocytes, encoded by Cyp2c66.
- N-desmethyl-rosuvastatin [endoplasmic_reticulum] → N-desmethyl-rosuvastatin [cytoplasm]. NDERSVitr (reversible), no gene assigned.
- N-desmethyl-rosuvastatin [cytoplasm] → N-desmethyl-rosuvastatin [endoplasmic_reticulum]. NDERSVitr, no gene assigned.
- Adenosine Triphosphate [cytoplasm] + Water [cytoplasm] + N-desmethyl-rosuvastatin [cytoplasm] + 1.44331 prot_A0A0N4SWA2 [cytoplasm] → Adenosine Diphosphate [cytoplasm] + Proton [cytoplasm] + N-desmethyl-rosuvastatin [extracellular] + Orthophosphate [cytoplasm]. Efflux of N-desmethyl-rosuvastatin into bile, encoded by Abcg2.
- 2 S-Adenosyl-L-Homocysteine [endoplasmic_reticulum] + Proton [endoplasmic_reticulum] + Nicotinamide Adenine Dinucleotide Phosphate - Reduced [endoplasmic_reticulum] + Oxygen [endoplasmic_reticulum] + 0.127567 prot_Q148B1 [cytoplasm] + rosuvastatin [endoplasmic_reticulum] → 2 S-Adenosyl-L-Methionine [endoplasmic_reticulum] + Hydrogen Peroxide [endoplasmic_reticulum] + Nicotinamide Adenine Dinucleotide Phosphate [endoplasmic_reticulum] + N-desmethyl-rosuvastatin [endoplasmic_reticulum]. Demethylation of rosuvastatin in hepatocytes, encoded by Cyp2c65.
- 2 S-Adenosyl-L-Homocysteine [endoplasmic_reticulum] + Proton [endoplasmic_reticulum] + Nicotinamide Adenine Dinucleotide Phosphate - Reduced [endoplasmic_reticulum] + Oxygen [endoplasmic_reticulum] + 0.126443 prot_Q64458 [cytoplasm] + rosuvastatin [endoplasmic_reticulum] → 2 S-Adenosyl-L-Methionine [endoplasmic_reticulum] + Hydrogen Peroxide [endoplasmic_reticulum] + Nicotinamide Adenine Dinucleotide Phosphate [endoplasmic_reticulum] + N-desmethyl-rosuvastatin [endoplasmic_reticulum]. Demethylation of rosuvastatin in hepatocytes, encoded by Cyp2c29.
- S-Adenosyl-L-Homocysteine [endoplasmic_reticulum] + Nitropyridine metabolite of nifedipine [endoplasmic_reticulum] + 0.912804 prot_standard [cytoplasm] → S-Adenosyl-L-Methionine [endoplasmic_reticulum] + acid metabolite of nifedipine [endoplasmic_reticulum]. Demethylation of nitropyridine metabolite of nifedipine in hepatocytes, no gene assigned.
- Proton [endoplasmic_reticulum] + Nicotinamide Adenine Dinucleotide Phosphate - Reduced [endoplasmic_reticulum] + acid metabolite of nifedipine [endoplasmic_reticulum] + Oxygen [endoplasmic_reticulum] + 0.13059 prot_D3Z707 [cytoplasm] → Water [endoplasmic_reticulum] + Nicotinamide Adenine Dinucleotide Phosphate [endoplasmic_reticulum] + hydroxy metabolite of nifedipine [endoplasmic_reticulum]. Oxidation of acid metabolite of nifedipine in hepatocytes, encoded by Cyp3a25.
- hydroxy metabolite of nifedipine [endoplasmic_reticulum] → hydroxy metabolite of nifedipine [cytoplasm]. NFDOHitr, no gene assigned.
- Proton + hydroxy metabolite of nifedipine + 0.912804 prot_standard → Water + lactone form of nifedipine in the cytoplasm. Lactonization of hydroxy metabolite of nifedipine in hepatocytes, no gene assigned.
- Water + lactone form of nifedipine + 0.912804 prot_standard → Proton + hydroxy metabolite of nifedipine in the cytoplasm. Lactonization of hydroxy metabolite of nifedipine in hepatocytes (reversible), no gene assigned.
- hydroxy metabolite of nifedipine [cytoplasm] → hydroxy metabolite of nifedipine [endoplasmic_reticulum]. NFDOHitr (reversible), no gene assigned.
- hydroxy metabolite of nifedipine [cytoplasm] → hydroxy metabolite of nifedipine [extracellular]. Exit of hydroxy metabolite of nifedipine into portal vein, no gene assigned.
- hydroxy metabolite of nifedipine [extracellular] → hydroxy metabolite of nifedipine [cytoplasm]. Exit of hydroxy metabolite of nifedipine into portal vein (reversible), no gene assigned.
- lactone form of nifedipine [cytoplasm] → lactone form of nifedipine [extracellular]. Exit of lactone form of nifedipine into portal vein, no gene assigned.
- lactone form of nifedipine [extracellular] → lactone form of nifedipine [cytoplasm]. Exit of lactone form of nifedipine into portal vein (reversible), no gene assigned.
- Proton [endoplasmic_reticulum] + Nicotinamide Adenine Dinucleotide Phosphate - Reduced [endoplasmic_reticulum] + acid metabolite of nifedipine [endoplasmic_reticulum] + Oxygen [endoplasmic_reticulum] + 0.526455 prot_Q3UW87 [cytoplasm] → Water [endoplasmic_reticulum] + Nicotinamide Adenine Dinucleotide Phosphate [endoplasmic_reticulum] + hydroxy metabolite of nifedipine [endoplasmic_reticulum]. Oxidation of acid metabolite of nifedipine in hepatocytes, encoded by Cyp3a13.
- Proton [endoplasmic_reticulum] + Nicotinamide Adenine Dinucleotide Phosphate - Reduced [endoplasmic_reticulum] + acid metabolite of nifedipine [endoplasmic_reticulum] + Oxygen [endoplasmic_reticulum] + 0.357375 prot_Q2KHL4 [cytoplasm] → Water [endoplasmic_reticulum] + Nicotinamide Adenine Dinucleotide Phosphate [endoplasmic_reticulum] + hydroxy metabolite of nifedipine [endoplasmic_reticulum]. Oxidation of acid metabolite of nifedipine in hepatocytes, encoded by Cyp3a16.
- Proton [endoplasmic_reticulum] + Nicotinamide Adenine Dinucleotide Phosphate - Reduced [endoplasmic_reticulum] + acid metabolite of nifedipine [endoplasmic_reticulum] + Oxygen [endoplasmic_reticulum] + 3.34191 prot_Q9EQW4 [cytoplasm] → Water [endoplasmic_reticulum] + Nicotinamide Adenine Dinucleotide Phosphate [endoplasmic_reticulum] + hydroxy metabolite of nifedipine [endoplasmic_reticulum]. Oxidation of acid metabolite of nifedipine in hepatocytes, encoded by Cyp3a44.
- Proton [endoplasmic_reticulum] + Nicotinamide Adenine Dinucleotide Phosphate - Reduced [endoplasmic_reticulum] + acid metabolite of nifedipine [endoplasmic_reticulum] + Oxygen [endoplasmic_reticulum] + 0.304686 prot_Q3UEN8 [cytoplasm] → Water [endoplasmic_reticulum] + Nicotinamide Adenine Dinucleotide Phosphate [endoplasmic_reticulum] + hydroxy metabolite of nifedipine [endoplasmic_reticulum]. Oxidation of acid metabolite of nifedipine in hepatocytes, encoded by Cyp3a11.
- Proton [endoplasmic_reticulum] + Nicotinamide Adenine Dinucleotide Phosphate - Reduced [endoplasmic_reticulum] + acid metabolite of nifedipine [endoplasmic_reticulum] + Oxygen [endoplasmic_reticulum] + 0.228801 prot_A0A0G2JE14 [cytoplasm] → Water [endoplasmic_reticulum] + Nicotinamide Adenine Dinucleotide Phosphate [endoplasmic_reticulum] + hydroxy metabolite of nifedipine [endoplasmic_reticulum]. Oxidation of acid metabolite of nifedipine in hepatocytes, encoded by Cyp3a59.
- Proton [endoplasmic_reticulum] + Nicotinamide Adenine Dinucleotide Phosphate - Reduced [endoplasmic_reticulum] + acid metabolite of nifedipine [endoplasmic_reticulum] + Oxygen [endoplasmic_reticulum] + 1.23229 prot_D3YYZ0 [cytoplasm] → Water [endoplasmic_reticulum] + Nicotinamide Adenine Dinucleotide Phosphate [endoplasmic_reticulum] + hydroxy metabolite of nifedipine [endoplasmic_reticulum]. Oxidation of acid metabolite of nifedipine in hepatocytes, encoded by Cyp3a57.
- Proton [endoplasmic_reticulum] + Nicotinamide Adenine Dinucleotide Phosphate - Reduced [endoplasmic_reticulum] + acid metabolite of nifedipine [endoplasmic_reticulum] + Oxygen [endoplasmic_reticulum] + 0.224103 prot_Q9JMA7 [cytoplasm] → Water [endoplasmic_reticulum] + Nicotinamide Adenine Dinucleotide Phosphate [endoplasmic_reticulum] + hydroxy metabolite of nifedipine [endoplasmic_reticulum]. Oxidation of acid metabolite of nifedipine in hepatocytes, encoded by Cyp3a41b.
- Proton [endoplasmic_reticulum] + Nicotinamide Adenine Dinucleotide Phosphate - Reduced [endoplasmic_reticulum] + acid metabolite of nifedipine [endoplasmic_reticulum] + Oxygen [endoplasmic_reticulum] + 0.131597 prot_Q9JMA7 [cytoplasm] → Water [endoplasmic_reticulum] + Nicotinamide Adenine Dinucleotide Phosphate [endoplasmic_reticulum] + hydroxy metabolite of nifedipine [endoplasmic_reticulum]. Oxidation of acid metabolite of nifedipine in hepatocytes, encoded by Cyp3a41a.
- acid metabolite of nifedipine [endoplasmic_reticulum] → acid metabolite of nifedipine [cytoplasm]. NFDACitr, no gene assigned.
- acid metabolite of nifedipine [cytoplasm] → acid metabolite of nifedipine [endoplasmic_reticulum]. NFDACitr (reversible), no gene assigned.
- acid metabolite of nifedipine [cytoplasm] → acid metabolite of nifedipine [extracellular]. Exit of acid metabolite of nifedipine into portal vein, no gene assigned.
- acid metabolite of nifedipine [extracellular] → acid metabolite of nifedipine [cytoplasm]. Exit of acid metabolite of nifedipine into portal vein (reversible), no gene assigned.
- 4-OH-midazolam [endoplasmic_reticulum] + Proton [endoplasmic_reticulum] + Nicotinamide Adenine Dinucleotide Phosphate - Reduced [endoplasmic_reticulum] + Oxygen [endoplasmic_reticulum] + 0.13059 prot_D3Z707 [cytoplasm] → 1,4-Dihydroxy-midazolam [endoplasmic_reticulum] + Water [endoplasmic_reticulum] + Nicotinamide Adenine Dinucleotide Phosphate [endoplasmic_reticulum]. Oxidation of 4-OH-midazolam to 1,4-Dihydroxy-midazolam in hepatocytes, encoded by Cyp3a25.
- 1,4-Dihydroxy-midazolam [endoplasmic_reticulum] → 1,4-Dihydroxy-midazolam [cytoplasm]. 14HMDZitr, no gene assigned.
- 1,4-Dihydroxy-midazolam [cytoplasm] → 1,4-Dihydroxy-midazolam [endoplasmic_reticulum]. 14HMDZitr (reversible), no gene assigned.
- 1,4-Dihydroxy-midazolam [cytoplasm] → 1,4-Dihydroxy-midazolam [extracellular]. Efflux of 1,4-Dihydroxy-midazolam into hepatic vein, no gene assigned.
- 1,4-Dihydroxy-midazolam [extracellular] → 1,4-Dihydroxy-midazolam [cytoplasm]. Efflux of 1,4-Dihydroxy-midazolam into hepatic vein (reversible), no gene assigned.
- 4-OH-midazolam [endoplasmic_reticulum] + Proton [endoplasmic_reticulum] + Nicotinamide Adenine Dinucleotide Phosphate - Reduced [endoplasmic_reticulum] + Oxygen [endoplasmic_reticulum] + 0.526455 prot_Q3UW87 [cytoplasm] → 1,4-Dihydroxy-midazolam [endoplasmic_reticulum] + Water [endoplasmic_reticulum] + Nicotinamide Adenine Dinucleotide Phosphate [endoplasmic_reticulum]. Oxidation of 4-OH-midazolam to 1,4-Dihydroxy-midazolam in hepatocytes, encoded by Cyp3a13.
- 4-OH-midazolam [endoplasmic_reticulum] + Proton [endoplasmic_reticulum] + Nicotinamide Adenine Dinucleotide Phosphate - Reduced [endoplasmic_reticulum] + Oxygen [endoplasmic_reticulum] + 0.357375 prot_Q2KHL4 [cytoplasm] → 1,4-Dihydroxy-midazolam [endoplasmic_reticulum] + Water [endoplasmic_reticulum] + Nicotinamide Adenine Dinucleotide Phosphate [endoplasmic_reticulum]. Oxidation of 4-OH-midazolam to 1,4-Dihydroxy-midazolam in hepatocytes, encoded by Cyp3a16.
- 4-OH-midazolam [endoplasmic_reticulum] + Proton [endoplasmic_reticulum] + Nicotinamide Adenine Dinucleotide Phosphate - Reduced [endoplasmic_reticulum] + Oxygen [endoplasmic_reticulum] + 3.34191 prot_Q9EQW4 [cytoplasm] → 1,4-Dihydroxy-midazolam [endoplasmic_reticulum] + Water [endoplasmic_reticulum] + Nicotinamide Adenine Dinucleotide Phosphate [endoplasmic_reticulum]. Oxidation of 4-OH-midazolam to 1,4-Dihydroxy-midazolam in hepatocytes, encoded by Cyp3a44.
- 4-OH-midazolam [endoplasmic_reticulum] + Proton [endoplasmic_reticulum] + Nicotinamide Adenine Dinucleotide Phosphate - Reduced [endoplasmic_reticulum] + Oxygen [endoplasmic_reticulum] + 0.304686 prot_Q3UEN8 [cytoplasm] → 1,4-Dihydroxy-midazolam [endoplasmic_reticulum] + Water [endoplasmic_reticulum] + Nicotinamide Adenine Dinucleotide Phosphate [endoplasmic_reticulum]. Oxidation of 4-OH-midazolam to 1,4-Dihydroxy-midazolam in hepatocytes, encoded by Cyp3a11.
- 4-OH-midazolam [endoplasmic_reticulum] + Proton [endoplasmic_reticulum] + Nicotinamide Adenine Dinucleotide Phosphate - Reduced [endoplasmic_reticulum] + Oxygen [endoplasmic_reticulum] + 0.228801 prot_A0A0G2JE14 [cytoplasm] → 1,4-Dihydroxy-midazolam [endoplasmic_reticulum] + Water [endoplasmic_reticulum] + Nicotinamide Adenine Dinucleotide Phosphate [endoplasmic_reticulum]. Oxidation of 4-OH-midazolam to 1,4-Dihydroxy-midazolam in hepatocytes, encoded by Cyp3a59.
- 4-OH-midazolam [endoplasmic_reticulum] + Proton [endoplasmic_reticulum] + Nicotinamide Adenine Dinucleotide Phosphate - Reduced [endoplasmic_reticulum] + Oxygen [endoplasmic_reticulum] + 1.23229 prot_D3YYZ0 [cytoplasm] → 1,4-Dihydroxy-midazolam [endoplasmic_reticulum] + Water [endoplasmic_reticulum] + Nicotinamide Adenine Dinucleotide Phosphate [endoplasmic_reticulum]. Oxidation of 4-OH-midazolam to 1,4-Dihydroxy-midazolam in hepatocytes, encoded by Cyp3a57.
- 4-OH-midazolam [endoplasmic_reticulum] + Proton [endoplasmic_reticulum] + Nicotinamide Adenine Dinucleotide Phosphate - Reduced [endoplasmic_reticulum] + Oxygen [endoplasmic_reticulum] + 0.224103 prot_Q9JMA7 [cytoplasm] → 1,4-Dihydroxy-midazolam [endoplasmic_reticulum] + Water [endoplasmic_reticulum] + Nicotinamide Adenine Dinucleotide Phosphate [endoplasmic_reticulum]. Oxidation of 4-OH-midazolam to 1,4-Dihydroxy-midazolam in hepatocytes, encoded by Cyp3a41b.
- 4-OH-midazolam [endoplasmic_reticulum] + Proton [endoplasmic_reticulum] + Nicotinamide Adenine Dinucleotide Phosphate - Reduced [endoplasmic_reticulum] + Oxygen [endoplasmic_reticulum] + 0.131597 prot_Q9JMA7 [cytoplasm] → 1,4-Dihydroxy-midazolam [endoplasmic_reticulum] + Water [endoplasmic_reticulum] + Nicotinamide Adenine Dinucleotide Phosphate [endoplasmic_reticulum]. Oxidation of 4-OH-midazolam to 1,4-Dihydroxy-midazolam in hepatocytes, encoded by Cyp3a41a.
- 1'-OH-midazolam [endoplasmic_reticulum] + Proton [endoplasmic_reticulum] + Nicotinamide Adenine Dinucleotide Phosphate - Reduced [endoplasmic_reticulum] + Oxygen [endoplasmic_reticulum] + 0.13059 prot_D3Z707 [cytoplasm] → 1,4-Dihydroxy-midazolam [endoplasmic_reticulum] + Water [endoplasmic_reticulum] + Nicotinamide Adenine Dinucleotide Phosphate [endoplasmic_reticulum]. Oxidation of 1-OH-midazolam to 1,4-Dihydroxy-midazolam in hepatocytes, encoded by Cyp3a25.
- 1'-OH-midazolam [endoplasmic_reticulum] + Proton [endoplasmic_reticulum] + Nicotinamide Adenine Dinucleotide Phosphate - Reduced [endoplasmic_reticulum] + Oxygen [endoplasmic_reticulum] + 0.526455 prot_Q3UW87 [cytoplasm] → 1,4-Dihydroxy-midazolam [endoplasmic_reticulum] + Water [endoplasmic_reticulum] + Nicotinamide Adenine Dinucleotide Phosphate [endoplasmic_reticulum]. Oxidation of 1-OH-midazolam to 1,4-Dihydroxy-midazolam in hepatocytes, encoded by Cyp3a13.
- 1'-OH-midazolam [endoplasmic_reticulum] + Proton [endoplasmic_reticulum] + Nicotinamide Adenine Dinucleotide Phosphate - Reduced [endoplasmic_reticulum] + Oxygen [endoplasmic_reticulum] + 0.357375 prot_Q2KHL4 [cytoplasm] → 1,4-Dihydroxy-midazolam [endoplasmic_reticulum] + Water [endoplasmic_reticulum] + Nicotinamide Adenine Dinucleotide Phosphate [endoplasmic_reticulum]. Oxidation of 1-OH-midazolam to 1,4-Dihydroxy-midazolam in hepatocytes, encoded by Cyp3a16.
- 1'-OH-midazolam [endoplasmic_reticulum] + Proton [endoplasmic_reticulum] + Nicotinamide Adenine Dinucleotide Phosphate - Reduced [endoplasmic_reticulum] + Oxygen [endoplasmic_reticulum] + 3.34191 prot_Q9EQW4 [cytoplasm] → 1,4-Dihydroxy-midazolam [endoplasmic_reticulum] + Water [endoplasmic_reticulum] + Nicotinamide Adenine Dinucleotide Phosphate [endoplasmic_reticulum]. Oxidation of 1-OH-midazolam to 1,4-Dihydroxy-midazolam in hepatocytes, encoded by Cyp3a44.
- 1'-OH-midazolam [endoplasmic_reticulum] + Proton [endoplasmic_reticulum] + Nicotinamide Adenine Dinucleotide Phosphate - Reduced [endoplasmic_reticulum] + Oxygen [endoplasmic_reticulum] + 0.304686 prot_Q3UEN8 [cytoplasm] → 1,4-Dihydroxy-midazolam [endoplasmic_reticulum] + Water [endoplasmic_reticulum] + Nicotinamide Adenine Dinucleotide Phosphate [endoplasmic_reticulum]. Oxidation of 1-OH-midazolam to 1,4-Dihydroxy-midazolam in hepatocytes, encoded by Cyp3a11.
- 1'-OH-midazolam [endoplasmic_reticulum] + Proton [endoplasmic_reticulum] + Nicotinamide Adenine Dinucleotide Phosphate - Reduced [endoplasmic_reticulum] + Oxygen [endoplasmic_reticulum] + 0.228801 prot_A0A0G2JE14 [cytoplasm] → 1,4-Dihydroxy-midazolam [endoplasmic_reticulum] + Water [endoplasmic_reticulum] + Nicotinamide Adenine Dinucleotide Phosphate [endoplasmic_reticulum]. Oxidation of 1-OH-midazolam to 1,4-Dihydroxy-midazolam in hepatocytes, encoded by Cyp3a59.
- 1'-OH-midazolam [endoplasmic_reticulum] + Proton [endoplasmic_reticulum] + Nicotinamide Adenine Dinucleotide Phosphate - Reduced [endoplasmic_reticulum] + Oxygen [endoplasmic_reticulum] + 1.23229 prot_D3YYZ0 [cytoplasm] → 1,4-Dihydroxy-midazolam [endoplasmic_reticulum] + Water [endoplasmic_reticulum] + Nicotinamide Adenine Dinucleotide Phosphate [endoplasmic_reticulum]. Oxidation of 1-OH-midazolam to 1,4-Dihydroxy-midazolam in hepatocytes, encoded by Cyp3a57.
- 1'-OH-midazolam [endoplasmic_reticulum] + Proton [endoplasmic_reticulum] + Nicotinamide Adenine Dinucleotide Phosphate - Reduced [endoplasmic_reticulum] + Oxygen [endoplasmic_reticulum] + 0.224103 prot_Q9JMA7 [cytoplasm] → 1,4-Dihydroxy-midazolam [endoplasmic_reticulum] + Water [endoplasmic_reticulum] + Nicotinamide Adenine Dinucleotide Phosphate [endoplasmic_reticulum]. Oxidation of 1-OH-midazolam to 1,4-Dihydroxy-midazolam in hepatocytes, encoded by Cyp3a41b.
- 1'-OH-midazolam [endoplasmic_reticulum] + Proton [endoplasmic_reticulum] + Nicotinamide Adenine Dinucleotide Phosphate - Reduced [endoplasmic_reticulum] + Oxygen [endoplasmic_reticulum] + 0.131597 prot_Q9JMA7 [cytoplasm] → 1,4-Dihydroxy-midazolam [endoplasmic_reticulum] + Water [endoplasmic_reticulum] + Nicotinamide Adenine Dinucleotide Phosphate [endoplasmic_reticulum]. Oxidation of 1-OH-midazolam to 1,4-Dihydroxy-midazolam in hepatocytes, encoded by Cyp3a41a.
- 1-hydroxy S-ibuprofen-glucuronide [cytoplasm] → 1-hydroxy S-ibuprofen-glucuronide [extracellular]. Release of 1-hydroxy S-ibuprofen-glucuronide into hepatic vein, no gene assigned.
- 1-hydroxy S-ibuprofen-glucuronide [extracellular] → 1-hydroxy S-ibuprofen-glucuronide [cytoplasm]. Release of 1-hydroxy S-ibuprofen-glucuronide into hepatic vein (reversible), no gene assigned.
- 1-hydroxy S-ibuprofen-glucuronide [cytoplasm] → 1-hydroxy S-ibuprofen-glucuronide [endoplasmic_reticulum]. 1HIBUPGLUitr (reversible), no gene assigned.
- 1-hydroxy S-ibuprofen-glucuronide [endoplasmic_reticulum] → 1-hydroxy S-ibuprofen-glucuronide [cytoplasm]. 1HIBUPGLUitr, no gene assigned.
- 1-hydroxy S-ibuprofen [endoplasmic_reticulum] + 0.0116948 prot_P70691 [cytoplasm] + Uridine-5'-Diphosphate-Glucuronate [endoplasmic_reticulum] → 1-hydroxy S-ibuprofen-glucuronide [endoplasmic_reticulum] + Uridine Diphosphate [endoplasmic_reticulum]. Glucuronidation of 1-hydroxy ibuprofen, encoded by Ugt1a2.
- 1-hydroxy S-ibuprofen [endoplasmic_reticulum] + 0.0117232 prot_Q6XL46 [cytoplasm] + Uridine-5'-Diphosphate-Glucuronate [endoplasmic_reticulum] → 1-hydroxy S-ibuprofen-glucuronide [endoplasmic_reticulum] + Uridine Diphosphate [endoplasmic_reticulum]. Glucuronidation of 1-hydroxy ibuprofen, encoded by Ugt1a9.
- 1-hydroxy S-ibuprofen [endoplasmic_reticulum] + 0.00440014 prot_D3Z7G0 [cytoplasm] + Uridine-5'-Diphosphate-Glucuronate [endoplasmic_reticulum] → 1-hydroxy S-ibuprofen-glucuronide [endoplasmic_reticulum] + Uridine Diphosphate [endoplasmic_reticulum]. Glucuronidation of 1-hydroxy ibuprofen, encoded by Ugt1a10.
- 1-hydroxy S-ibuprofen [endoplasmic_reticulum] + 0.0117464 prot_Q3UEI8 [cytoplasm] + Uridine-5'-Diphosphate-Glucuronate [endoplasmic_reticulum] → 1-hydroxy S-ibuprofen-glucuronide [endoplasmic_reticulum] + Uridine Diphosphate [endoplasmic_reticulum]. Glucuronidation of 1-hydroxy ibuprofen, encoded by Ugt2b35.
- 1-hydroxy S-ibuprofen [endoplasmic_reticulum] + 0.0113713 prot_B7ZP03 [cytoplasm] + Uridine-5'-Diphosphate-Glucuronate [endoplasmic_reticulum] → 1-hydroxy S-ibuprofen-glucuronide [endoplasmic_reticulum] + Uridine Diphosphate [endoplasmic_reticulum]. Glucuronidation of 1-hydroxy ibuprofen, encoded by Ugt2b36.
- 1-hydroxy S-ibuprofen [endoplasmic_reticulum] → 1-hydroxy S-ibuprofen [cytoplasm]. 1HIBUP Sitr, no gene assigned.
- 1-hydroxy S-ibuprofen [cytoplasm] → 1-hydroxy S-ibuprofen [endoplasmic_reticulum]. 1HIBUP Sitr (reversible), no gene assigned.
- 1-hydroxy S-ibuprofen [cytoplasm] → 1-hydroxy S-ibuprofen [extracellular]. Release of 1-hydroxy-ibuprofen into hepatic vein, no gene assigned.
- 1-hydroxy S-ibuprofen [extracellular] → 1-hydroxy S-ibuprofen [cytoplasm]. Release of 1-hydroxy-ibuprofen into hepatic vein (reversible), no gene assigned.
- 1'-OH-midazolam [endoplasmic_reticulum] + 0.0116537 prot_B2RT14 [cytoplasm] + Uridine-5'-Diphosphate-Glucuronate [endoplasmic_reticulum] → 1'-OH-midazolam-glucuronide [endoplasmic_reticulum] + Proton [endoplasmic_reticulum] + Uridine Diphosphate [endoplasmic_reticulum]. Glucuronidation of 1-OH-midazolam in enterocytes, encoded by Ugt1a5.
- 1'-OH-midazolam-glucuronide [endoplasmic_reticulum] → 1'-OH-midazolam-glucuronide [cytoplasm]. 1HMDGLUCitr, no gene assigned.
- 1'-OH-midazolam-glucuronide [cytoplasm] → 1'-OH-midazolam-glucuronide [endoplasmic_reticulum]. 1HMDGLUCitr (reversible), no gene assigned.
- 1'-OH-midazolam-glucuronide [cytoplasm] → 1'-OH-midazolam-glucuronide [extracellular]. Uptake of 1-OH-midazolam-glucuronide into hepatocytes (reversible), no gene assigned.
- 1'-OH-midazolam-glucuronide [extracellular] → 1'-OH-midazolam-glucuronide [cytoplasm]. Uptake of 1-OH-midazolam-glucuronide into hepatocytes, no gene assigned.
- 1'-OH-midazolam [endoplasmic_reticulum] + 0.0118198 prot_Q91WH2 [cytoplasm] + Uridine-5'-Diphosphate-Glucuronate [endoplasmic_reticulum] → 1'-OH-midazolam-glucuronide [endoplasmic_reticulum] + Proton [endoplasmic_reticulum] + Uridine Diphosphate [endoplasmic_reticulum]. Glucuronidation of 1-OH-midazolam in enterocytes, encoded by Ugt2b38.
- 1'-OH-midazolam [endoplasmic_reticulum] + 0.00972736 prot_E9PZ30 [cytoplasm] + Uridine-5'-Diphosphate-Glucuronate [endoplasmic_reticulum] → 1'-OH-midazolam-glucuronide [endoplasmic_reticulum] + Proton [endoplasmic_reticulum] + Uridine Diphosphate [endoplasmic_reticulum]. Glucuronidation of 1-OH-midazolam in enterocytes, encoded by Ugt2b34.
- 1'-OH-midazolam [endoplasmic_reticulum] + 0.0117978 prot_Q8VCN3 [cytoplasm] + Uridine-5'-Diphosphate-Glucuronate [endoplasmic_reticulum] → 1'-OH-midazolam-glucuronide [endoplasmic_reticulum] + Proton [endoplasmic_reticulum] + Uridine Diphosphate [endoplasmic_reticulum]. Glucuronidation of 1-OH-midazolam in enterocytes, encoded by Ugt2b37.
- 1'-OH-midazolam [endoplasmic_reticulum] + 0.0118091 prot_Q8K169 [cytoplasm] + Uridine-5'-Diphosphate-Glucuronate [endoplasmic_reticulum] → 1'-OH-midazolam-glucuronide [endoplasmic_reticulum] + Proton [endoplasmic_reticulum] + Uridine Diphosphate [endoplasmic_reticulum]. Glucuronidation of 1-OH-midazolam in enterocytes, encoded by Ugt2b5.
- 1'-OH-midazolam [endoplasmic_reticulum] + 0.0113713 prot_B7ZP03 [cytoplasm] + Uridine-5'-Diphosphate-Glucuronate [endoplasmic_reticulum] → 1'-OH-midazolam-glucuronide [endoplasmic_reticulum] + Proton [endoplasmic_reticulum] + Uridine Diphosphate [endoplasmic_reticulum]. Glucuronidation of 1-OH-midazolam in enterocytes, encoded by Ugt2b36.
- 1'-OH-midazolam [endoplasmic_reticulum] + 0.0117464 prot_Q3UEI8 [cytoplasm] + Uridine-5'-Diphosphate-Glucuronate [endoplasmic_reticulum] → 1'-OH-midazolam-glucuronide [endoplasmic_reticulum] + Proton [endoplasmic_reticulum] + Uridine Diphosphate [endoplasmic_reticulum]. Glucuronidation of 1-OH-midazolam in enterocytes, encoded by Ugt2b35.
- 1'-OH-midazolam [endoplasmic_reticulum] + 0.01167 prot_Q8R084 [cytoplasm] + Uridine-5'-Diphosphate-Glucuronate [endoplasmic_reticulum] → 1'-OH-midazolam-glucuronide [endoplasmic_reticulum] + Proton [endoplasmic_reticulum] + Uridine Diphosphate [endoplasmic_reticulum]. Glucuronidation of 1-OH-midazolam in enterocytes, encoded by Ugt2b1.
- Proton [endoplasmic_reticulum] + Midazolam [endoplasmic_reticulum] + Nicotinamide Adenine Dinucleotide Phosphate - Reduced [endoplasmic_reticulum] + Oxygen [endoplasmic_reticulum] + 0.13059 prot_D3Z707 [cytoplasm] → 1'-OH-midazolam [endoplasmic_reticulum] + Water [endoplasmic_reticulum] + Nicotinamide Adenine Dinucleotide Phosphate [endoplasmic_reticulum]. Oxidation of midazolam to 1-OH-midazolam in hepatocytes, encoded by Cyp3a25.
- 1'-OH-midazolam [endoplasmic_reticulum] → 1'-OH-midazolam [cytoplasm]. 1OHMDZitr, no gene assigned.
- 1'-OH-midazolam [cytoplasm] → 1'-OH-midazolam [endoplasmic_reticulum]. 1OHMDZitr (reversible), no gene assigned.
- 1'-OH-midazolam [cytoplasm] → 1'-OH-midazolam [extracellular]. Efflux of 1-OH-midazolam into portal blood, no gene assigned.
- 1'-OH-midazolam [extracellular] → 1'-OH-midazolam [cytoplasm]. Efflux of 1-OH-midazolam into portal blood (reversible), no gene assigned.
- Proton [endoplasmic_reticulum] + Midazolam [endoplasmic_reticulum] + Nicotinamide Adenine Dinucleotide Phosphate - Reduced [endoplasmic_reticulum] + Oxygen [endoplasmic_reticulum] + 0.526455 prot_Q3UW87 [cytoplasm] → 1'-OH-midazolam [endoplasmic_reticulum] + Water [endoplasmic_reticulum] + Nicotinamide Adenine Dinucleotide Phosphate [endoplasmic_reticulum]. Oxidation of midazolam to 1-OH-midazolam in hepatocytes, encoded by Cyp3a13.

Subsystem: Drug metabolism